One subsystem of Pseudomonas putida GB-1 (ModelSEED/ProjectNotebooks), a genome-scale metabolic model of Pseudomonas putida: 4 reactions and 4 genes.
The model file names no subsystems; reactions are grouped by the subsystem or pathway that their identifiers have in BiGG, VMH, KEGG or MetaCyc, so a group may be only a fragment of its pathway.

1. 2,5-dioxopentanoate:NADP+ 5-oxidoreductase, EC 1.2.1.26, 1.2.1.3
   H2O + NADP + 2,5-Dioxopentanoate <=> NADPH + 2-Oxoglutarate + 2 H+  (cytosol)
   Genes: peg_4109

2. UTP:alpha-D-glucose-1-phosphate uridylyltransferase, EC 2.7.7.9
   Glucose-1-phosphate + UTP <=> PPi + UDP-glucose  (cytosol)
   Genes: peg_3511

3. UDPglucose:NAD+ oxidoreductase, EC 1.1.1.22
   H2O + 2 NAD + UDP-glucose <=> UDPglucuronate + 3 H+ + 2 NADH  (cytosol)
   Genes: peg_2824

4. D-Altronate hydro-lyase, EC 4.2.1.7
   D-Altronate => 2-keto-3-deoxygluconate + H2O  (cytosol)
   Genes: peg_2924

Subsystem: Pentose and glucuronate interconversions